BF_LR_Cellulose (itsamit/BovineGut): Retinol metabolism
Organism: an organism or community that the file does not name
8 reactions and 7 genes.
The model file names no subsystems; reactions are grouped by the subsystem or pathway that their identifiers have in BiGG, VMH, KEGG or MetaCyc, so a group may be only a fragment of its pathway.

- Palmitoyl-CoA + Retinol ⇌ Retinol palmitate + CoA in the c0bf. Palmitoyl-CoA:retinol O-acyltransferase (EC 2.3.1.76), encoded by fig|6666666.1032887.peg.539.
- Retinol + Acyl-CoA ⇌ Retinyl ester + CoA + H+ in the c0bf. Acyl-CoA:retinol O-acyltransferase (EC 2.3.1.76), encoded by fig|6666666.1032887.peg.539.
- NAD + Retinol ⇌ Retinal + NADH + H+ in the c0bf. Retinol:NAD+ oxidoreductase (EC 1.1.1.1, 1.1.1.105), encoded by fig|6666666.1032887.peg.578 or fig|6666666.1032887.peg.3597.
- 11-cis-Retinol + Palmitoyl-CoA ⇌ 11-cis-Retinyl palmitate + CoA in the c0bf. Palmitoyl-CoA:retinol O-acyltransferase (EC 2.3.1.76), encoded by fig|6666666.1032887.peg.539.
- Palmitoyl-CoA + Retinol ⇌ Retinol palmitate + CoA in the c0lr. Palmitoyl-CoA:retinol O-acyltransferase (EC 2.3.1.76), encoded by fig|6666666.1104740.peg.2004.
- Retinol + Acyl-CoA ⇌ Retinyl ester + CoA + H+ in the c0lr. Acyl-CoA:retinol O-acyltransferase (EC 2.3.1.76), encoded by fig|6666666.1104740.peg.2004.
- NAD + Retinol ⇌ Retinal + NADH + H+ in the c0lr. Retinol:NAD+ oxidoreductase (EC 1.1.1.1, 1.1.1.105), encoded by fig|6666666.1104740.peg.1532 or fig|6666666.1104740.peg.721 or fig|6666666.1104740.peg.1872.
- 11-cis-Retinol + Palmitoyl-CoA ⇌ 11-cis-Retinyl palmitate + CoA in the c0lr. Palmitoyl-CoA:retinol O-acyltransferase (EC 2.3.1.76), encoded by fig|6666666.1104740.peg.2004.